A KEGG organism pathway
Organism: Cupriavidus sp. USMAA2-4 (Prokaryotes > Bacteria > Betaproteobacteria > Cupriavidus) (part 3 of 3)
Derived from the reference map by orthology, which does not show that the pathway is active here.

Further reactions:
* L-Glutamate 5-semialdehyde <=> L-Glutamyl 5-phosphate. L-Glutamate 5-semialdehyde + Orthophosphate + NADP+ <=> L-Glutamyl 5-phosphate + NADPH + H+ (R03313, EC 1.2.1.41). Catalysed by glutamate-5-semialdehyde dehydrogenase: BKK79_13975.
* N-Acetyl-L-glutamate 5-semialdehyde <=> N-Acetyl-L-glutamate 5-phosphate. N-Acetyl-L-glutamate 5-semialdehyde + Orthophosphate + NADP+ <=> N-Acetyl-L-glutamate 5-phosphate + NADPH + H+ (R03443, EC 1.2.1.38). Catalysed by N-acetyl-gamma-glutamyl-phosphate reductase: BKK79_09455, BKK79_34335.
* S-Adenosylmethioninamine + Putrescine <=> Spermidine. S-Adenosylmethioninamine + Putrescine <=> 5'-Methylthioadenosine + Spermidine (R01920, EC 2.5.1.16). Catalysed by spermidine synthase: BKK79_03395, BKK79_27985, BKK79_28310.
* sn-Glycerol 3-phosphate <=> Glycerone phosphate. sn-Glycerol 3-phosphate + NAD+ <=> Glycerone phosphate + NADH + H+ (R00842, EC 1.1.1.94). Catalysed by glycerol-3-phosphate dehydrogenase (NAD(P)+): BKK79_08835.
* sn-Glycerol 3-phosphate <=> Glycerone phosphate. sn-Glycerol 3-phosphate + NADP+ <=> Glycerone phosphate + NADPH + H+ (R00844, EC 1.1.1.94). Catalysed by glycerol-3-phosphate dehydrogenase (NAD(P)+): BKK79_08835.
* sn-Glycerol 3-phosphate <=> Glycerone phosphate. sn-Glycerol 3-phosphate + FAD <=> Glycerone phosphate + FADH2 (R00848, EC 1.1.5.3). Catalysed by glycerol-3-phosphate dehydrogenase: BKK79_17710.
* sn-Glycerol 3-phosphate <=> 1-Acyl-sn-glycerol 3-phosphate. Acyl phosphate + sn-Glycerol 3-phosphate <=> 1-Acyl-sn-glycerol 3-phosphate + Orthophosphate (R12241, EC 2.3.1.275). Catalysed by acyl phosphate:glycerol-3-phosphate acyltransferase: BKK79_07385.
* D-Ribulose 5-phosphate <=> D-Xylulose 5-phosphate (R01529, EC 5.1.3.1). Catalysed by ribulose-phosphate 3-epimerase: BKK79_13245.
* 2-Polyprenyl-6-methoxyphenol <=> 2-Polyprenyl-6-methoxy-1,4-benzoquinone. 2-Polyprenyl-6-methoxyphenol + Oxygen <=> 2-Polyprenyl-6-methoxy-1,4-benzoquinone + H2O (R08773, EC 1.14.13.-). Catalysed by 2-octaprenyl-6-methoxyphenol hydroxylase: BKK79_08030.
* 2-Polyprenyl-6-methoxy-1,4-benzoquinone <=> 2-Polyprenyl-3-methyl-6-methoxy-1,4-benzoquinone. 2-Polyprenyl-6-methoxy-1,4-benzoquinone + S-Adenosyl-L-methionine <=> 2-Polyprenyl-3-methyl-6-methoxy-1,4-benzoquinone + S-Adenosyl-L-homocysteine (R08774). Catalysed by demethylmenaquinone methyltransferase / 2-methoxy-6-polyprenyl-1,4-benzoquinol methylase: BKK79_08325.
* 2-Polyprenyl-3-methyl-6-methoxy-1,4-benzoquinone <=> 2-Polyprenyl-3-methyl-5-hydroxy-6-methoxy-1,4-benzoquinone. 2-Polyprenyl-3-methyl-6-methoxy-1,4-benzoquinone + Reduced acceptor + Oxygen <=> 2-Polyprenyl-3-methyl-5-hydroxy-6-methoxy-1,4-benzoquinone + Acceptor + H2O (R08775, EC 1.14.13.-). Catalysed by 3-demethoxyubiquinol 3-hydroxylase: BKK79_13415.
* D-Fructose 1,6-bisphosphate <=> Glycerone phosphate + D-Glyceraldehyde 3-phosphate (R01068, EC 4.1.2.13). Catalysed by fructose-bisphosphate aldolase, class I: BKK79_21320; fructose-bisphosphate aldolase, class II: BKK79_07495.
* D-Glyceraldehyde 3-phosphate <=> Glycerone phosphate (R01015, EC 5.3.1.1). Catalysed by triosephosphate isomerase (TIM): BKK79_04920.
* D-Glyceraldehyde 3-phosphate <=> 3-Phospho-D-glyceroyl phosphate. D-Glyceraldehyde 3-phosphate + Orthophosphate + NAD+ <=> 3-Phospho-D-glyceroyl phosphate + NADH + H+ (R01061, EC 1.2.1.12). Catalysed by glyceraldehyde 3-phosphate dehydrogenase (phosphorylating): BKK79_02435, BKK79_13930.
* D-Glyceraldehyde 3-phosphate + D-Fructose 6-phosphate <=> D-Erythrose 4-phosphate + D-Xylulose 5-phosphate. D-Fructose 6-phosphate + D-Glyceraldehyde 3-phosphate <=> D-Erythrose 4-phosphate + D-Xylulose 5-phosphate (R01067, EC 2.2.1.1). Catalysed by transketolase: BKK79_13925, BKK79_15385, BKK79_15390.
* D-Glyceraldehyde 3-phosphate + Sedoheptulose 7-phosphate <=> D-Xylulose 5-phosphate + D-Ribose 5-phosphate. Sedoheptulose 7-phosphate + D-Glyceraldehyde 3-phosphate <=> D-Ribose 5-phosphate + D-Xylulose 5-phosphate (R01641, EC 2.2.1.1). Catalysed by transketolase: BKK79_13925, BKK79_15385, BKK79_15390.
* D-Ribose 5-phosphate <=> 5-Phospho-alpha-D-ribose 1-diphosphate. ATP + D-Ribose 5-phosphate <=> AMP + 5-Phospho-alpha-D-ribose 1-diphosphate (R01049, EC 2.7.6.1). Catalysed by ribose-phosphate pyrophosphokinase: BKK79_08685.
* D-Ribose 5-phosphate <=> D-Ribulose 5-phosphate (R01056, EC 5.3.1.6). Catalysed by ribose 5-phosphate isomerase A: BKK79_18335.
* D-Glyceraldehyde 3-phosphate + Sedoheptulose 7-phosphate <=> D-Erythrose 4-phosphate + D-Fructose 6-phosphate. Sedoheptulose 7-phosphate + D-Glyceraldehyde 3-phosphate <=> D-Erythrose 4-phosphate + D-Fructose 6-phosphate (R08575, EC 2.2.1.2). Catalysed by transaldolase: BKK79_18330.
* D-Fructose 6-phosphate <=> D-Fructose 1,6-bisphosphate. D-Fructose 1,6-bisphosphate + H2O <=> D-Fructose 6-phosphate + Orthophosphate (R00762, EC 3.1.3.11). Catalysed by fructose-1,6-bisphosphatase I: BKK79_05180.
* L-2-Aminoadipate <=> 2-Oxoadipate. L-2-Aminoadipate + 2-Oxoglutarate <=> 2-Oxoadipate + L-Glutamate (R01939, EC 2.6.1.39). Catalysed by 2-aminoadipate transaminase: BKK79_16945, BKK79_20760.
* 2-Oxoadipate <=> Glutaryl-CoA. 2-Oxoadipate + CoA + NAD+ <=> Glutaryl-CoA + CO2 + NADH + H+ (R01933, EC 1.2.1.-). Catalysed by dihydrolipoyl dehydrogenase: BKK79_18450, BKK79_19185, BKK79_22415, BKK79_35125; 2-oxoglutarate dehydrogenase E2 component (dihydrolipoamide succinyltransferase): BKK79_18445.
* Glutaryl-CoA <=> Crotonoyl-CoA. Glutaryl-CoA + Electron-transferring flavoprotein <=> Crotonoyl-CoA + Reduced electron-transferring flavoprotein + CO2 (R02488, EC 1.3.8.6). Catalysed by glutaryl-CoA dehydrogenase: BKK79_16310.
* Indole <=> L-Tryptophan. L-Serine + Indole <=> L-Tryptophan + H2O (R00674, EC 4.2.1.20). Catalysed by tryptophan synthase alpha chain: BKK79_17160; tryptophan synthase beta chain: BKK79_17150.
* L-Arginine <=> Agmatine. L-Arginine <=> Agmatine + CO2 (R00566, EC 4.1.1.19). Catalysed by arginine decarboxylase: BKK79_15185.
* Propanoyl-CoA <=> (S)-Methylmalonyl-CoA. ATP + Propanoyl-CoA + HCO3- <=> ADP + Orthophosphate + (S)-Methylmalonyl-CoA (R01859, EC 6.4.1.3). Catalysed by acetyl-CoA/propionyl-CoA/long-chain acyl-CoA carboxylase, biotin carboxylase, biotin carboxyl carrier protein: BKK79_19685.
* Prephenate <=> 3-(4-Hydroxyphenyl)pyruvate. Prephenate + NAD+ <=> 3-(4-Hydroxyphenyl)pyruvate + CO2 + NADH + H+ (R01728, EC 1.3.1.12). Catalysed by prephenate dehydrogenase: BKK79_05795.
* Isocitrate <=> Oxalosuccinate. Isocitrate + NADP+ <=> Oxalosuccinate + NADPH + H+ (R01899, EC 1.1.1.42). Catalysed by isocitrate dehydrogenase: BKK79_14365, BKK79_30300.
* Oxalosuccinate <=> 2-Oxoglutarate. Oxalosuccinate <=> 2-Oxoglutarate + CO2 (R00268, EC 1.1.1.42). Catalysed by isocitrate dehydrogenase: BKK79_14365, BKK79_30300.
* (S)-Malate <=> Fumarate. (S)-Malate <=> Fumarate + H2O (R01082, EC 4.2.1.2). Catalysed by fumarate hydratase, class I: BKK79_17540; fumarate hydratase, class II: BKK79_25145.
* D-Glucose 1-phosphate <=> alpha-D-Glucose 6-phosphate (R00959, EC 5.4.2.2). Catalysed by phosphomannomutase / phosphoglucomutase: BKK79_06730, BKK79_15435.
* alpha-D-Glucose 6-phosphate <=> beta-D-Glucose 6-phosphate (R02739, EC 5.3.1.9). Catalysed by glucose-6-phosphate isomerase: BKK79_01200, BKK79_21980.
* beta-D-Glucose 6-phosphate <=> D-Glucono-1,5-lactone 6-phosphate. beta-D-Glucose 6-phosphate + NADP+ <=> D-Glucono-1,5-lactone 6-phosphate + NADPH + H+ (R02736, EC 1.1.1.363, 1.1.1.49). Catalysed by glucose-6-phosphate 1-dehydrogenase: BKK79_21985, BKK79_25230.
* D-Glucono-1,5-lactone 6-phosphate <=> 6-Phospho-D-gluconate. D-Glucono-1,5-lactone 6-phosphate + H2O <=> 6-Phospho-D-gluconate (R02035, EC 3.1.1.31). Catalysed by 6-phosphogluconolactonase: BKK79_25225.
* beta-D-Glucose 6-phosphate <=> D-Glucono-1,5-lactone 6-phosphate. beta-D-Glucose 6-phosphate + NAD+ <=> D-Glucono-1,5-lactone 6-phosphate + NADH + H+ (R10907, EC 1.1.1.363). Catalysed by glucose-6-phosphate 1-dehydrogenase: BKK79_21985, BKK79_25230.
* alpha-D-Glucose 6-phosphate <=> beta-D-Fructose 6-phosphate (R02740, EC 5.3.1.9). Catalysed by glucose-6-phosphate isomerase: BKK79_01200, BKK79_21980.
* alpha-D-Glucose 6-phosphate <=> D-Fructose 6-phosphate (R13199, EC 5.3.1.9). Catalysed by glucose-6-phosphate isomerase: BKK79_01200, BKK79_21980.
* D-Glucose 1-phosphate <=> D-Glucose 6-phosphate (R08639, EC 5.4.2.2). Catalysed by phosphomannomutase / phosphoglucomutase: BKK79_06730, BKK79_15435.
* D-Glucose 6-phosphate <=> D-Glucose. ATP + D-Glucose <=> ADP + D-Glucose 6-phosphate (R00299, EC 2.7.1.2). Catalysed by glucokinase: BKK79_25220.
* D-Glucono-1,5-lactone <=> D-Gluconic acid. D-Glucono-1,5-lactone + H2O <=> D-Gluconic acid (R01519, EC 3.1.1.17). Catalysed by gluconolactonase: BKK79_22355.
* D-Gluconic acid <=> 6-Phospho-D-gluconate. ATP + D-Gluconic acid <=> ADP + 6-Phospho-D-gluconate (R01737, EC 2.7.1.12). Catalysed by gluconokinase: BKK79_04115.
* D-Glucose 6-phosphate <=> D-Fructose 6-phosphate (R00771, EC 5.3.1.9). Catalysed by glucose-6-phosphate isomerase: BKK79_01200, BKK79_21980.
* 1D-myo-Inositol 3-phosphate <=> myo-Inositol. 1D-myo-Inositol 3-phosphate + H2O <=> myo-Inositol + Orthophosphate (R01187, EC 3.1.3.25). Catalysed by myo-inositol-1(or 4)-monophosphatase: BKK79_03905.
* Starch <=> D-Glucose 1-phosphate. Starch + Orthophosphate <=> Amylose + D-Glucose 1-phosphate (R02111, EC 2.4.1.1). Catalysed by glycogen phosphorylase: BKK79_20980; 4-alpha-glucanotransferase: BKK79_20975.
* Starch <=> Maltose + Dextrin. Starch <=> Dextrin + Maltose (R02112, EC 3.2.1.1). Catalysed by maltose alpha-D-glucosyltransferase / alpha-amylase: BKK79_20960.
* Maltodextrin <=> Maltose. Maltodextrin + H2O <=> Maltose (R11262, EC 3.2.1.1). Catalysed by maltose alpha-D-glucosyltransferase / alpha-amylase: BKK79_20960.
* L-Homoserine <=> O-Succinyl-L-homoserine. Succinyl-CoA + L-Homoserine <=> CoA + O-Succinyl-L-homoserine (R01777, EC 2.3.1.46). Catalysed by homoserine O-acetyltransferase/O-succinyltransferase: BKK79_09495.
* Succinate <=> Succinyl-CoA. ATP + Succinate + CoA <=> ADP + Orthophosphate + Succinyl-CoA (R00405, EC 6.2.1.5). Catalysed by succinyl-CoA synthetase alpha subunit: BKK79_07600; succinyl-CoA synthetase beta subunit: BKK79_07605.
* Succinate <=> Fumarate. Quinone + Succinate <=> Hydroquinone + Fumarate (R02164, EC 1.3.5.1). Catalysed by succinate dehydrogenase flavoprotein subunit: BKK79_17065; succinate dehydrogenase iron-sulfur subunit: BKK79_17070; succinate dehydrogenase cytochrome b subunit: BKK79_17055; succinate dehydrogenase membrane anchor subunit: BKK79_17060.
* Succinate <=> Succinyl-CoA. Succinyl-CoA + Acetate <=> Acetyl-CoA + Succinate (R10343, EC 2.8.3.18). Catalysed by succinyl-CoA:acetate CoA-transferase: BKK79_19075.
* L-Threonine <=> Glycine. L-Threonine <=> Glycine + Acetaldehyde (R00751, EC 4.1.2.48). Catalysed by threonine aldolase: BKK79_16560.
* L-Threonine <=> 2-Oxobutanoate. L-Threonine <=> 2-Oxobutanoate + Ammonia (R00996, EC 4.3.1.19). Catalysed by threonine dehydratase: BKK79_04650, BKK79_08410.
* Penicillin <=> 6-Aminopenicillanate. Penicillin + H2O <=> Carboxylate + 6-Aminopenicillanate (R02170, EC 3.5.1.11). Catalysed by penicillin G amidase: BKK79_02595, BKK79_24290.
* Fe-coproporphyrin III <=> Coproporphyrin III. Fe-coproporphyrin III + 2 H+ <=> Coproporphyrin III + Fe2+ (R11329, EC 4.99.1.9). Catalysed by protoporphyrin/coproporphyrin ferrochelatase: BKK79_04300.
* Aminofructose 6-phosphate <=> Iminoerythrose 4-phosphate. Aminofructose 6-phosphate + D-Ribose 5-phosphate <=> Iminoerythrose 4-phosphate + Sedoheptulose 7-phosphate (R06590, EC 2.2.1.1). Catalysed by transketolase: BKK79_13925, BKK79_15385, BKK79_15390.
* AMP <=> ADP. ATP + AMP <=> 2 ADP (R00127, EC 2.7.4.3). Catalysed by adenylate kinase: BKK79_07295.
* IMP <=> 1-(5'-Phosphoribosyl)-5-formamido-4-imidazolecarboxamide. IMP + H2O <=> 1-(5'-Phosphoribosyl)-5-formamido-4-imidazolecarboxamide (R01127, EC 3.5.4.10). Catalysed by phosphoribosylaminoimidazolecarboxamide formyltransferase / IMP cyclohydrolase: BKK79_08045.
* IMP <=> Xanthosine 5'-phosphate. IMP + NAD+ + H2O <=> Xanthosine 5'-phosphate + NADH + H+ (R01130, EC 1.1.1.205). Catalysed by IMP dehydrogenase: BKK79_02815.
* Xanthosine 5'-phosphate <=> Xanthine. Xanthosine 5'-phosphate + Diphosphate <=> Xanthine + 5-Phospho-alpha-D-ribose 1-diphosphate (R02142, EC 2.4.2.8). Catalysed by hypoxanthine phosphoribosyltransferase: BKK79_13640.
* Xanthosine 5'-phosphate <=> Xanthosine. Xanthosine 5'-phosphate + H2O <=> Xanthosine + Orthophosphate (R02719, EC 3.1.3.5). Catalysed by 5'-nucleotidase: BKK79_22080; 5'/3'-nucleotidase: BKK79_18165; 5'-nucleotidase / UDP-sugar diphosphatase: BKK79_23995.
* Xanthosine <=> Xanthine. Xanthosine + Orthophosphate <=> Xanthine + alpha-D-Ribose 1-phosphate (R02297, EC 2.4.2.1). Catalysed by purine/pyrimidine-nucleoside phosphorylase: BKK79_14330.
* L-Asparagine <=> L-Aspartate. L-Asparagine + H2O <=> L-Aspartate + Ammonia (R00485, EC 3.5.1.1, 3.5.1.38). Catalysed by L-asparaginase: BKK79_18635; glutamin-(asparagin-)ase: BKK79_02570; L-asparaginase / beta-aspartyl-peptidase: BKK79_29435.
* Sulfate <=> Adenylyl sulfate. ATP + Sulfate <=> Diphosphate + Adenylyl sulfate (R00529, EC 2.7.7.4). Catalysed by sulfate adenylyltransferase subunit 1: BKK79_14940; sulfate adenylyltransferase subunit 2: BKK79_14935.
* N-Acetylornithine <=> L-Ornithine. N-Acetylornithine + H2O <=> Acetate + L-Ornithine (R00669, EC 3.5.1.16). Catalysed by acetylornithine deacetylase: BKK79_00545, BKK79_07230, BKK79_25695.
* Ethanol <=> Acetaldehyde. Ethanol + NAD+ <=> Acetaldehyde + NADH + H+ (R00754, EC 1.1.1.1). Catalysed by S-(hydroxymethyl)glutathione dehydrogenase / alcohol dehydrogenase: BKK79_15640, BKK79_23760, BKK79_28790, BKK79_31170; alcohol dehydrogenase, propanol-preferring: BKK79_17655, BKK79_21280, BKK79_22090; alcohol / (R,R)-butanediol / aldehyde dehydrogenase: BKK79_35005.
* 5-Phosphoribosylamine <=> 5-Phospho-alpha-D-ribose 1-diphosphate. 5-Phosphoribosylamine + Diphosphate + L-Glutamate <=> L-Glutamine + 5-Phospho-alpha-D-ribose 1-diphosphate + H2O (R01072, EC 2.4.2.14). Catalysed by amidophosphoribosyltransferase: BKK79_17185.
* L-Leucine <=> 4-Methyl-2-oxopentanoate. L-Leucine + H2O + NAD+ <=> 4-Methyl-2-oxopentanoate + Ammonia + NADH + H+ (R01088, EC 1.4.1.9). Catalysed by leucine dehydrogenase: BKK79_34350.
* L-Leucine <=> 4-Methyl-2-oxopentanoate. L-Leucine + 2-Oxoglutarate <=> 4-Methyl-2-oxopentanoate + L-Glutamate (R01090, EC 2.6.1.42). Catalysed by branched-chain amino acid aminotransferase: BKK79_30510.
* Butanoyl-CoA <=> Crotonoyl-CoA. Butanoyl-CoA + NAD+ <=> Crotonoyl-CoA + NADH + H+ (R01171, EC 1.3.1.44). Catalysed by enoyl-[acyl-carrier protein] reductase / trans-2-enoyl-CoA reductase (NAD+): BKK79_30320.
* Butanoyl-CoA <=> Crotonoyl-CoA. Butanoyl-CoA + FAD <=> FADH2 + Crotonoyl-CoA (R01175, EC 1.3.8.1, 1.3.8.7). Catalysed by butyryl-CoA dehydrogenase: BKK79_09690; acyl-CoA dehydrogenase: BKK79_04455, BKK79_04630, BKK79_04775, BKK79_14475, BKK79_24840, BKK79_24895, BKK79_25365, BKK79_27625, BKK79_28345, BKK79_33580.
* Phenyllactate <=> Phenylpyruvate. Phenyllactate + NAD+ <=> Phenylpyruvate + NADH + H+ (R01370, EC 1.1.1.237). Catalysed by hydroxycarboxylate dehydrogenase B: BKK79_31905.
* Phenyllactate <=> Phenylpyruvate. Phenyllactate + NADP+ <=> Phenylpyruvate + NADPH + H+ (R01371, EC 1.1.1.237). Catalysed by hydroxycarboxylate dehydrogenase B: BKK79_31905.
* beta-D-Glucose <=> beta-D-Glucose 6-phosphate. ATP + beta-D-Glucose <=> ADP + beta-D-Glucose 6-phosphate (R01600, EC 2.7.1.2). Catalysed by glucokinase: BKK79_25220.
* Apo-[acyl-carrier protein] <=> Acyl-carrier protein. CoA + Apo-[acyl-carrier protein] <=> Adenosine 3',5'-bisphosphate + Acyl-carrier protein (R01625, EC 2.7.8.7). Catalysed by holo-[acyl-carrier protein] synthase: BKK79_17430.
* alpha-D-Glucose <=> alpha-D-Glucose 6-phosphate. ATP + alpha-D-Glucose <=> ADP + alpha-D-Glucose 6-phosphate (R01786, EC 2.7.1.2). Catalysed by glucokinase: BKK79_25220.
* N-Acetylornithine <=> N-Acetyl-L-glutamate 5-semialdehyde. N-Acetylornithine + 2-Oxoglutarate <=> N-Acetyl-L-glutamate 5-semialdehyde + L-Glutamate (R02283, EC 2.6.1.11). Catalysed by acetylornithine/N-succinyldiaminopimelate aminotransferase: BKK79_14810.
* Prunasin <=> Mandelonitrile. Prunasin + H2O <=> Mandelonitrile + D-Glucose (R02558, EC 3.2.1.21). Catalysed by beta-glucosidase: BKK79_24130, BKK79_24390.
* (R,R)-Butane-2,3-diol <=> (R)-Acetoin. (R,R)-Butane-2,3-diol + NAD+ <=> (R)-Acetoin + NADH + H+ (R02946, EC 1.1.1.4). Catalysed by (R,R)-butanediol dehydrogenase / meso-butanediol dehydrogenase / diacetyl reductase: BKK79_34215; alcohol / (R,R)-butanediol / aldehyde dehydrogenase: BKK79_35005.
* Prunasin <=> Amygdalin. Prunasin + D-Glucose <=> Amygdalin + H2O (R02985, EC 3.2.1.21). Catalysed by beta-glucosidase: BKK79_24130, BKK79_24390.
* (S)-3-Hydroxybutanoyl-CoA <=> Crotonoyl-CoA. (S)-3-Hydroxybutanoyl-CoA <=> Crotonoyl-CoA + H2O (R03026, EC 4.2.1.150, 4.2.1.17). Catalysed by enoyl-CoA hydratase: BKK79_13290; short-chain-enoyl-CoA hydratase: BKK79_25855, BKK79_35110.
* (S)-2-Methylbutanoyl-CoA <=> 2-Methylbut-2-enoyl-CoA. (S)-2-Methylbutanoyl-CoA + Acceptor <=> 2-Methylbut-2-enoyl-CoA + Reduced acceptor (R03172, EC 1.3.8.1, 1.3.8.7). Catalysed by butyryl-CoA dehydrogenase: BKK79_09690; acyl-CoA dehydrogenase: BKK79_04455, BKK79_04630, BKK79_04775, BKK79_14475, BKK79_24840, BKK79_24895, BKK79_25365, BKK79_27625, BKK79_28345, BKK79_33580.
* Links (S)-2-Methylbutanoyl-CoA and CoA. (S)-2-Methylbutanoyl-CoA + Enzyme N6-(dihydrolipoyl)lysine <=> CoA + [Dihydrolipoyllysine-residue (2-methylpropanoyl)transferase] S-(2-methylbutanoyl)dihydrolipoyllysine (R03174, EC 2.3.1.168). Catalysed by 2-oxoisovalerate dehydrogenase E2 component (dihydrolipoyl transacylase): BKK79_29840.
* (R)-3-(4-Hydroxyphenyl)lactate <=> 3-(4-Hydroxyphenyl)pyruvate. (R)-3-(4-Hydroxyphenyl)lactate + NAD+ <=> 3-(4-Hydroxyphenyl)pyruvate + NADH + H+ (R03337, EC 1.1.1.237). Catalysed by hydroxycarboxylate dehydrogenase B: BKK79_31905.
* (R)-3-(4-Hydroxyphenyl)lactate <=> 3-(4-Hydroxyphenyl)pyruvate. (R)-3-(4-Hydroxyphenyl)lactate + NADP+ <=> 3-(4-Hydroxyphenyl)pyruvate + NADPH + H+ (R03339, EC 1.1.1.237). Catalysed by hydroxycarboxylate dehydrogenase B: BKK79_31905.
* 5-Phosphoribosylamine <=> 5'-Phosphoribosylglycinamide. ATP + 5-Phosphoribosylamine + Glycine <=> ADP + Orthophosphate + 5'-Phosphoribosylglycinamide (R04144, EC 6.3.4.13). Catalysed by phosphoribosylamine---glycine ligase: BKK79_05535.
* 5'-Phosphoribosylglycinamide <=> 5'-Phosphoribosyl-N-formylglycinamide. 10-Formyltetrahydrofolate + 5'-Phosphoribosylglycinamide <=> Tetrahydrofolate + 5'-Phosphoribosyl-N-formylglycinamide (R04325, EC 2.1.2.2). Catalysed by phosphoribosylglycinamide formyltransferase 1: BKK79_14710.
* 5'-Phosphoribosyl-N-formylglycinamide <=> 2-(Formamido)-N1-(5'-phosphoribosyl)acetamidine. ATP + 5'-Phosphoribosyl-N-formylglycinamide + L-Glutamine + H2O <=> ADP + Orthophosphate + 2-(Formamido)-N1-(5'-phosphoribosyl)acetamidine + L-Glutamate (R04463, EC 6.3.5.3). Catalysed by phosphoribosylformylglycinamidine synthase: BKK79_01225.
* 2-(Formamido)-N1-(5'-phosphoribosyl)acetamidine <=> Aminoimidazole ribotide. ATP + 2-(Formamido)-N1-(5'-phosphoribosyl)acetamidine <=> ADP + Orthophosphate + Aminoimidazole ribotide (R04208, EC 6.3.3.1). Catalysed by phosphoribosylformylglycinamidine cyclo-ligase: BKK79_14280.
* Aminoimidazole ribotide <=> 5-Carboxyamino-1-(5-phospho-D-ribosyl)imidazole. ATP + Aminoimidazole ribotide + HCO3- <=> ADP + Orthophosphate + 5-Carboxyamino-1-(5-phospho-D-ribosyl)imidazole (R07404, EC 6.3.4.18). Catalysed by 5-(carboxyamino)imidazole ribonucleotide synthase: BKK79_07480.
* 5-Carboxyamino-1-(5-phospho-D-ribosyl)imidazole <=> 1-(5-Phospho-D-ribosyl)-5-amino-4-imidazolecarboxylate (R07405, EC 5.4.99.18). Catalysed by 5-(carboxyamino)imidazole ribonucleotide mutase: BKK79_07485.
* 1-(5-Phospho-D-ribosyl)-5-amino-4-imidazolecarboxylate <=> 1-(5'-Phosphoribosyl)-5-amino-4-(N-succinocarboxamide)-imidazole. ATP + 1-(5-Phospho-D-ribosyl)-5-amino-4-imidazolecarboxylate + L-Aspartate <=> ADP + Orthophosphate + 1-(5'-Phosphoribosyl)-5-amino-4-(N-succinocarboxamide)-imidazole (R04591, EC 6.3.2.6). Catalysed by phosphoribosylaminoimidazole-succinocarboxamide synthase: BKK79_07490.
* 1-(5'-Phosphoribosyl)-5-amino-4-(N-succinocarboxamide)-imidazole <=> 1-(5'-Phosphoribosyl)-5-amino-4-imidazolecarboxamide. 1-(5'-Phosphoribosyl)-5-amino-4-(N-succinocarboxamide)-imidazole <=> Fumarate + 1-(5'-Phosphoribosyl)-5-amino-4-imidazolecarboxamide (R04559, EC 4.3.2.2). Catalysed by adenylosuccinate lyase: BKK79_14050.
* 1-(5'-Phosphoribosyl)-5-amino-4-imidazolecarboxamide <=> 1-(5'-Phosphoribosyl)-5-formamido-4-imidazolecarboxamide. 10-Formyltetrahydrofolate + 1-(5'-Phosphoribosyl)-5-amino-4-imidazolecarboxamide <=> Tetrahydrofolate + 1-(5'-Phosphoribosyl)-5-formamido-4-imidazolecarboxamide (R04560, EC 2.1.2.3). Catalysed by phosphoribosylaminoimidazolecarboxamide formyltransferase / IMP cyclohydrolase: BKK79_08045.
* 5'-Phosphoribosylglycinamide <=> 5'-Phosphoribosyl-N-formylglycinamide. Formate + ATP + 5'-Phosphoribosylglycinamide <=> ADP + Orthophosphate + 5'-Phosphoribosyl-N-formylglycinamide (R06974, EC 6.3.1.21). Catalysed by phosphoribosylglycinamide formyltransferase 2: BKK79_28215.
* (2S,3S)-3-Hydroxy-2-methylbutanoyl-CoA <=> 2-Methylbut-2-enoyl-CoA. (2S,3S)-3-Hydroxy-2-methylbutanoyl-CoA <=> 2-Methylbut-2-enoyl-CoA + H2O (R04204, EC 4.2.1.17). Catalysed by enoyl-CoA hydratase: BKK79_13290.
* 2-Octaprenyl-6-methoxy-1,4-benzoquinone <=> 2-Octaprenyl-3-methyl-6-methoxy-1,4-benzoquinone. 2-Octaprenyl-6-methoxy-1,4-benzoquinone + S-Adenosyl-L-methionine <=> 2-Octaprenyl-3-methyl-6-methoxy-1,4-benzoquinone + S-Adenosyl-L-homocysteine (R04990). Catalysed by demethylmenaquinone methyltransferase / 2-methoxy-6-polyprenyl-1,4-benzoquinol methylase: BKK79_08325.
* 2-Octaprenyl-3-methyl-5-hydroxy-6-methoxy-1,4-benzoquinone <=> Ubiquinone-8. 2-Octaprenyl-3-methyl-5-hydroxy-6-methoxy-1,4-benzoquinone + S-Adenosyl-L-methionine <=> Ubiquinone-8 + S-Adenosyl-L-homocysteine (R05614, EC 2.1.1.64). Catalysed by 2-polyprenyl-6-hydroxyphenyl methylase / 3-demethylubiquinone-9 3-methyltransferase: BKK79_05830.
* Diplopterol <=> Squalene. Squalene + H2O <=> Diplopterol (R07323, EC 4.2.1.129). Catalysed by squalene-hopene/tetraprenyl-beta-curcumene cyclase: BKK79_01795, BKK79_20625.
* meso-2,3-Butanediol <=> (S)-Acetoin. meso-2,3-Butanediol + NAD+ <=> (S)-Acetoin + NADH + H+ (R10504, EC 1.1.1.-). Catalysed by (R,R)-butanediol dehydrogenase / meso-butanediol dehydrogenase / diacetyl reductase: BKK79_34215.
* Very-long-chain acyl-CoA <=> Very-long-chain alpha-carboxyacyl-CoA. ATP + Very-long-chain acyl-CoA + HCO3- <=> ADP + Orthophosphate + Very-long-chain alpha-carboxyacyl-CoA (R13256, EC 6.4.1.-). Catalysed by acetyl-CoA/propionyl-CoA/long-chain acyl-CoA carboxylase, biotin carboxylase, biotin carboxyl carrier protein: BKK79_19685.
* UDP-glucose <=> D-Glucose 1-phosphate. UTP + D-Glucose 1-phosphate <=> Diphosphate + UDP-glucose (R00289, EC 2.7.7.9). Catalysed by UTP--glucose-1-phosphate uridylyltransferase: BKK79_16545.
* D-Fructose <=> D-Fructose 6-phosphate. ATP + D-Fructose <=> ADP + D-Fructose 6-phosphate (R00760, EC 2.7.1.4). Catalysed by fructokinase: BKK79_21975.
* UDP-glucose <=> alpha,alpha'-Trehalose 6-phosphate. UDP-glucose + alpha-D-Glucose 6-phosphate <=> UDP + alpha,alpha'-Trehalose 6-phosphate (R02737, EC 2.4.1.15). Catalysed by trehalose 6-phosphate synthase: BKK79_08395.
* alpha,alpha'-Trehalose 6-phosphate <=> alpha,alpha-Trehalose. alpha,alpha'-Trehalose 6-phosphate + H2O <=> alpha,alpha-Trehalose + Orthophosphate (R02778, EC 3.1.3.12). Catalysed by trehalose 6-phosphate phosphatase: BKK79_08405.
* (S)-3-Methyl-2-oxopentanoic acid + Enzyme N6-(lipoyl)lysine <=> [Dihydrolipoyllysine-residue (2-methylpropanoyl)transferase] S-(2-methylbutanoyl)dihydrolipoyllysine + CO2 (R04225, EC 1.2.4.4). Catalysed by 2-oxoisovalerate dehydrogenase E1 component subunit alpha: BKK79_29850; 2-oxoisovalerate dehydrogenase E1 component subunit beta: BKK79_29845; 2-oxoisovalerate dehydrogenase E1 component: BKK79_22400.
* Prephytoene diphosphate <=> all-trans-Phytoene + Diphosphate (R07270, EC 2.5.1.32). Catalysed by 15-cis-phytoene synthase: BKK79_00615.
* Enzyme N6-(dihydrolipoyl)lysine + NAD+ <=> Enzyme N6-(lipoyl)lysine + NADH + H+ (R07618, EC 1.8.1.4). Catalysed by dihydrolipoyl dehydrogenase: BKK79_18450, BKK79_19185, BKK79_22415, BKK79_35125.

Other genes on the map:
* BKK79_17335: phosphate acyltransferase [K03621; EC 2.3.1.274]

This pathway is Biosynthesis of secondary metabolites - Cupriavidus sp. USMAA2-4.
KEGG pathway cuu01110

Modules complete in this genome:
* Valine/isoleucine biosynthesis, pyruvate => valine / 2-oxobutanoate => isoleucine (M00019)
* Cysteine biosynthesis, serine => cysteine (M00021)
* Shikimate pathway, phosphoenolpyruvate + erythrose-4P => chorismate (M00022)
* Tryptophan biosynthesis, chorismate => tryptophan (M00023)
* Phenylalanine biosynthesis, chorismate => phenylpyruvate => phenylalanine (M00024)
* Riboflavin biosynthesis, plants and bacteria, GTP => riboflavin/FMN/FAD (M00125)
* Histidine biosynthesis, PRPP => histidine (M00026)
* Glyoxylate cycle (M00012)
* Pantothenate biosynthesis, valine/L-aspartate => pantothenate (M00119)
* Threonine biosynthesis, aspartate => homoserine => threonine (M00018)
* Heme biosynthesis, plants and bacteria, glutamate => heme (M00121)
* Leucine biosynthesis, 2-oxoisovalerate => 2-oxoisocaproate (M00432)
* dTDP-L-Rha biosynthesis, Glc-1P => dTDP-L-Rha (M00793)
